A KEGG organism pathway
Organism: Palleronia sp. THAF1 (Prokaryotes > Bacteria > Alphaproteobacteria > Palleronia)
Derived from the reference map by orthology, which does not show that the pathway is active here.

Reactions:
- Digalactosylceramide => Galactosylceramide. Digalactosylceramide + H2O <=> Galactosylceramide + D-Galactose (R04019, EC 3.2.1.22). Catalysed by alpha-galactosidase: rafA (FIU81_07555).
- alpha-D-Galactosyl-(1->4)-beta-D-galactosyl-(1->4)-beta-D-glucosyl-(1<->1)-ceramide => Lactosylceramide. alpha-D-Galactosyl-(1->4)-beta-D-galactosyl-(1->4)-beta-D-glucosyl-(1<->1)-ceramide + H2O <=> D-Galactose + Lactosylceramide (R03618, EC 3.2.1.22). Catalysed by alpha-galactosidase: rafA.

This pathway is Sphingolipid metabolism - Palleronia sp. THAF1.
KEGG pathway maru00600
Class: Metabolism > Lipid metabolism
